One subsystem of genericHuman (SysBioChalmers/LiverCellMetabolismSimulation), a genome-scale metabolic model of Homo sapiens: 12 reactions and 6 genes.

1. Stearoyl Coenzyme A 9-Desaturase, EC 1.14.19.1
   H+ + myristoyl-CoA + NADPH + O2 → (9E)-tetradecenoyl-CoA + 2 H2O + NADP+  (cytosol)
   Genes: SCD or SCD5

2. Stearoyl Coenzyme A 9-Desaturase, EC 1.14.19.1
   H+ + myristoyl-CoA + NADPH + O2 → (7Z)-tetradecenoyl-CoA + 2 H2O + NADP+  (cytosol)
   Genes: SCD or SCD5

3. Stearoyl Coenzyme A 9-Desaturase, EC 1.14.19.1
   H+ + myristoyl-CoA + NADPH + O2 → 5-tetradecenoyl-CoA + 2 H2O + NADP+  (cytosol)
   Genes: SCD or SCD5

4. HMR_2286, EC 1.14.19.1
   H+ + NADPH + O2 + palmitoyl-CoA → 2 H2O + NADP+ + palmitoleoyl-CoA  (cytosol)
   Genes: SCD or SCD5

5. Stearoyl Coenzyme A 9-Desaturase, EC 1.14.19.1
   H+ + NADPH + O2 + palmitoyl-CoA → 7-hexadecenoyl-CoA + 2 H2O + NADP+  (cytosol)
   Genes: SCD or SCD5

6. Stearoyl Coenzyme A 9-Desaturase, EC 1.14.19.1
   H+ + NADPH + O2 + stearoyl-CoA → (13Z)-octadecenoyl-CoA + 2 H2O + NADP+  (cytosol)
   Genes: SCD or SCD5

7. Stearoyl Coenzyme A 9-Desaturase, EC 1.14.19.1
   H+ + NADPH + O2 + stearoyl-CoA → cis-vaccenoyl-CoA + 2 H2O + NADP+  (cytosol)
   Genes: SCD or SCD5

8. HMR_2294, EC 1.14.19.1
   H+ + NADPH + O2 + stearoyl-CoA → 2 H2O + NADP+ + oleoyl-CoA  (cytosol)
   Genes: SCD or SCD5 or FADS6

9. HMR 2359, EC 1.14.19.-
   H+ + NADPH + O2 + oleoyl-CoA → (6Z,9Z)-octadecadienoyl-CoA + 2 H2O + NADP+  (cytosol)
   Genes: FADS2 or FADS1 or FADS3

10. Stearoyl Coenzyme A 9-Desaturase, EC 1.14.19.1
   H+ + NADPH + O2 + stearoyl-CoA → (9E)-octadecenoyl-CoA + 2 H2O + NADP+  (cytosol)
   Genes: SCD or SCD5

11. Stearoyl Coenzyme A 9-Desaturase, EC 1.14.19.1
   H+ + NADPH + O2 + stearoyl-CoA → (7Z)-octadecenoyl-CoA + 2 H2O + NADP+  (cytosol)
   Genes: SCD or SCD5

12. HMR 2365, EC 1.14.19.-
   (8Z,11Z)-eicosadienoyl-CoA + H+ + NADPH + O2 → (5Z,8Z,11Z)-eicosatrienoyl-CoA + 2 H2O + NADP+  (cytosol)
   Genes: FADS2 or FADS1 or FADS3

Genes: SCD, SCD5, FADS6, FADS2, FADS1, FADS3

Subsystem: Fatty acid desaturation (even-chain)